# Cardiolipin Biosynthesis CL(10:0/15:1(11Z)/16:1(11Z)/25:1(11Z)) (SMP0004147, PW004945)

Organism: Saccharomyces cerevisiae
Category: Metabolite Pathway / Metabolic

## Description
The biosynthesis of cardiolipin (CL) begins in the endoplasmic reticulum. Glycerone phosphate interacts with an NADPH resulting in the release of NADP and glycerol 3-phosphate. Glycerol 3-phosphate reacts with glycerol-3-phosphate O-acyltransferase resulting in the release of 1-acyl-sn-glycerol 3-phosphate (lysophosphatidic acid or LysoPA). The resulting compound reacts with an acyl-CoA via lysophosphatidate acyltransferase, resulting in the release of a phosphatidic acid (PA or 1,2-diacyl-sn-glycerol 3-phosphate). Phosphatidic acid is transported to the mitochondrial outer membrane. Once in, it gets transported into the mitochondrial inner membrane. The phosphatidic acid reacts with cytidine triphosphate through a phosphatidate cytidyltransferase resulting in the release of a CDP-diacylglycerol (CDP-DG). The resulting compound reacts with a glycerol 3-phosphate through a CDP-diacylglycerol-glycerol-3-phosphate 3-phosphatidyltransferase resulting in the release of cytidine monophosphate and phosphatidylglycerophosphate (PGP). PGP reacts with phosphatidylglycerophosphatase GEP4 resulting in the release of phosphatidylglycerol (PG). PG reacts with a CDP-DG through a cardiolipin synthase resulting in the release of CL and cytidine monophosphate. Cardiolipin remodelling begins with the removal of an acyl chain to form 1-monolysocardiolipin (1-MLCL) via the lipase Cld1p. This is followed by the enzyme Taz1p transferring an acyl chain from a phospholipid (e.g. phosphatidylcholine) to reform cardiolipin.

## Reactions
1. Hydrogen Ion + Glycerone phosphate + NADPH => NADP + Glycerol 3-phosphate
2. (2E)-Hexadecenoyl-CoA + Glycerol 3-phosphate => Coenzyme A + 1-palmitoylglycerol 3-phosphate; enzyme: Glycerol-3-phosphate O-acyltransferase (GPT2, SCT1)
3. Palmityl-CoA + 1-palmitoylglycerol 3-phosphate => Coenzyme A + PA(10:0/15:1(11Z)); enzyme: oleoyl-CoA: lysophosphatidate acyltransferase (LOA1, ALE1, TGL4, SLC1, TGL5)
4. Transport: PA(10:0/15:1(11Z)) [Mitochondrial Outer Membrane] => PA(10:0/15:1(11Z)) [Inner Membrane]; transporter: Ups1/Mdm35p heterodimer (UPS1, MDM35)
5. Transport: PA(10:0/15:1(11Z)) [Endoplasmic Reticulum] => PA(10:0/15:1(11Z)) [Mitochondrial Outer Membrane]; transporter: ERMES COMPLEX (MMM1, MDM12, MDM10, MDM34)
6. Cytidine triphosphate + Hydrogen Ion + PA(10:0/15:1(11Z)) => Pyrophosphate + CDP-DG(10:0/15:1(11Z)); enzyme: Phosphatidate cytidylyltransferase (CDS1, TAM41); EC 2.7.7.41
7. Glycerol 3-phosphate + CDP-DG(10:0/15:1(11Z)) => Cytidine monophosphate + PGP(16:0/16:0) + Hydrogen Ion; enzyme: CDP-diacylglycerol--glycerol-3-phosphate 3-phosphatidyltransferase (PGS1); EC 2.7.8.5
8. Water + PGP(16:0/16:0) => PG(16:0/16:0) + Phosphate; enzyme: Phosphatidylglycerophosphatase GEP4, mitochondrial (GEP4); EC 3.1.3.27
9. PG(16:0/16:0) + CDP-DG(16:1(11Z)/25:1(11Z)) => Cytidine monophosphate + CL(10:0/15:1(11Z)/16:1(11Z)/25:1(11Z)) + Hydrogen Ion; enzyme: Cardiolipin synthase (CMP-forming) (CRD1); EC 2.7.8.41
10. CL(10:0/15:1(11Z)/16:1(11Z)/25:1(11Z)) => CL(10:0/15:1(11Z)/16:1(11Z)/25:1(11Z)) (the change is not specified)
11. CL(10:0/15:1(11Z)/16:1(11Z)/25:1(11Z)) => 1-MLCL(0:0/16:0/16:0/16:0); enzyme: lipase Cldp1 (CENPK1137D_3078)
12. 1-MLCL(0:0/16:0/16:0/16:0) => 2-MLCL(16:0/16:0/16:0/0:0)
13. 2-MLCL(16:0/16:0/16:0/0:0) => 2-MLCL(16:0/16:0/16:0/0:0) (the change is not specified)
14. 2-MLCL(16:0/16:0/16:0/0:0) => CL(10:0/15:1(11Z)/16:1(11Z)/25:1(11Z)); enzyme: transacylase Taz1p (CENPK1137D_1833)

## Proteins
Glycerol-3-phosphate O-acyltransferase 2 (GPT2, P36148); Glycerol-3-phosphate O-acyltransferase 1 (SCT1, P32784); acyl-CoA:lyso-phospholipid acyltransferase (ALE1, Q08548); Probable 1-acyl-sn-glycerol-3-phosphate acyltransferase (SLC1, P33333); Lipase 4 (TGL4, P36165); Lysophosphatidic acid:oleoyl-CoA acyltransferase 1 (LOA1, Q06508); Lipase 5 (TGL5, Q12043); CDP-diacylglycerol--glycerol-3-phosphate 3-phosphatidyltransferase (PGS1, P25578); Phosphatidate cytidylyltransferase, mitochondrial (TAM41, P53230); Phosphatidylglycerophosphatase GEP4, mitochondrial (GEP4, P38812); Protein UPS1, mitochondrial (UPS1, Q05776); Mitochondrial distribution and morphology protein 34 (MDM34, P53083); Phosphatidate cytidylyltransferase (CDS1, P38221); Mitochondrial distribution and morphology protein 35 (MDM35, O60200); Maintenance of mitochondrial morphology protein 1 (MMM1, P41800); Mitochondrial distribution and morphology protein 10 (MDM10, P18409); Mitochondrial distribution and morphology protein 12 (MDM12, Q92328); Cardiolipin synthase (CMP-forming) (CRD1, Q07560); lipase Cldp1 (CENPK1137D_3078, N1P9W4); transacylase Taz1p (CENPK1137D_1833, N1NWI7)

## Metabolites
(2E)-Hexadecenoyl-CoA; 1-MLCL(0:0/16:0/16:0/16:0); 1-palmitoylglycerol 3-phosphate; 2-MLCL(16:0/16:0/16:0/0:0); CDP-DG(10:0/15:1(11Z)); CDP-DG(16:1(11Z)/25:1(11Z)); CL(10:0/15:1(11Z)/16:1(11Z)/25:1(11Z)); Coenzyme A; Cytidine monophosphate; Cytidine triphosphate; Glycerol 3-phosphate; Glycerone phosphate; Hydrogen Ion; NADP; NADPH; PA(10:0/15:1(11Z)); PG(16:0/16:0); PGP(16:0/16:0); Palmityl-CoA; Phosphate; Pyrophosphate; Water

## References
PMID 8196651, PMID 7961476, PMID 15210723, PMID 7476212, PMID 8789261, PMID 9169874, PMID 11544256, PMID 8196765, PMID 24374639, PMID 7608137, PMID 1332308, PMID 8972579, PMID 8203164